Pathway: Caprolactam degradation - Citrobacter sp. CFNIH10
KEGG pathway cir00930
Organism: Citrobacter sp. CFNIH10 (Prokaryotes > Bacteria > Enterobacteria > Citrobacter)
Derived from the reference map by orthology, which does not show that the pathway is active here.
Class: Metabolism > Xenobiotics biodegradation and metabolism

[Reactions]
- epsilon-Caprolactone => 6-Hydroxyhexanoic acid. epsilon-Caprolactone + H2O <=> 6-Hydroxyhexanoic acid (R03751, EC 3.1.1.83). Catalysed by epsilon-lactone hydrolase: C2U53_24995.
- 5-Carboxy-2-pentenoyl-CoA => (3S)-3-Hydroxyadipyl-CoA. 5-Carboxy-2-pentenoyl-CoA + H2O <=> (3S)-3-Hydroxyadipyl-CoA (R06942, EC 4.2.1.17). Catalysed by 3-hydroxyacyl-CoA dehydrogenase / enoyl-CoA hydratase / 3-hydroxybutyryl-CoA epimerase: fadJ (C2U53_27745); 3-hydroxyacyl-CoA dehydrogenase / enoyl-CoA hydratase / 3-hydroxybutyryl-CoA epimerase / enoyl-CoA isomerase: fadB (C2U53_10410).
- (3S)-3-Hydroxyadipyl-CoA => 3-Oxoadipyl-CoA. (3S)-3-Hydroxyadipyl-CoA + NAD+ <=> 3-Oxoadipyl-CoA + NADH + H+ (R06941, EC 1.1.1.35). Catalysed by 3-hydroxyacyl-CoA dehydrogenase / enoyl-CoA hydratase / 3-hydroxybutyryl-CoA epimerase: fadJ; 3-hydroxyacyl-CoA dehydrogenase / enoyl-CoA hydratase / 3-hydroxybutyryl-CoA epimerase / enoyl-CoA isomerase: fadB.
